# Cardiolipin Biosynthesis CL(i-13:0/17:0/i-17:0/18:2(9Z,11Z)) (SMP0317359)

Organism: Mus musculus
Category: Metabolite Pathway / Metabolic

## Summary
Cardiolipin (CL) is an important component of the inner mitochondrial membrane where it constitutes about 20% of the total lipid composition. It is essential for the optimal function of numerous enzymes that are involved in mitochondrial energy metabolism (Wikipedia). Cardiolipin biosynthesis occurs mainly in the mitochondria, but there also exists an alternative synthesis route for CDP-diacylglycerol that takes place in the endoplasmic reticulum. This second route may supplement this pathway. All membrane-localized enzymes are coloured dark green in the image. First, dihydroxyacetone phosphate (or glycerone phosphate) from glycolysis is used by the cytosolic enzyme glycerol-3-phosphate dehydrogenase [NAD(+)] to synthesize sn-glycerol 3-phosphate. Second, the mitochondrial outer membrane enzyme glycerol-3-phosphate acyltransferase esterifies an acyl-group to the sn-1 position of sn-glycerol 3-phosphate to form 1-acyl-sn-glycerol 3-phosphate (lysophosphatidic acid or LPA). Third, the enzyme 1-acyl-sn-glycerol-3-phosphate acyltransferase converts LPA into phosphatidic acid (PA or 1,2-diacyl-sn-glycerol 3-phosphate) by esterifying an acyl-group to the sn-2 position of the glycerol backbone. PA is then transferred to the inner mitochondrial membrane to continue cardiolipin synthesis. Fourth, magnesium-dependent phosphatidate cytidylyltransferase catalyzes the conversion of PA into CDP-diacylglycerol. Fifth, CDP-diacylglycerol--glycerol-3-phosphate 3-phosphatidyltransferase synthesizes phosphatidylglycerophosphate (PGP). Sixth, phosphatidylglycerophosphatase and protein-tyrosine phosphatase dephosphorylates PGP to form phosphatidylglycerol (PG). Last, cardiolipin synthase catalyzes the synthesis of cardiolipin by transferring a phosphatidyl group from a second CDP-diacylglycerol to PG. It requires a divalent metal cation cofactor.

## References
PMID 3027100, PMID 3755721, PMID 3015943, PMID 1721057, PMID 16682971, PMID 16141072